One subsystem of Achromobacter xylosoxidans GCA_016027035.1 (cristalzucsd/Achromobacter_xylosoxidans), a genome-scale metabolic model of Achromobacter xylosoxidans: 78 reactions and 50 genes.
The model file names no subsystems; reactions are grouped by the subsystem or pathway that their identifiers have in BiGG, VMH, KEGG or MetaCyc, so a group may be only a fragment of its pathway.

1. Hydrogen sulfide oxidation
   2 O2 + Hydrogen sulfide => 2 H+ + Sulfate  (cytoplasm)

2. O2 transport via diffusion (periplasm)
   O2 [periplasm] <=> O2 [cytoplasm]
   Genes: none (spontaneous)

3. Enterochelin transport (secretion periplasm)
   H+ [periplasm] + Enterochelin [periplasm] => H+ [cytoplasm] + Enterochelin [extracellular]
   Genes: G_QPR95554__46__1 [QPR95554.1]

4. Enterobactin Fe(III) binding (spontaneous)
   Iron (Fe3+) + Enterochelin => Fe-enterobactin  (extracellular)
   Genes: none (spontaneous)

5. NO transport (diffusion)
   Nitric oxide [periplasm] <=> Nitric oxide [cytoplasm]
   Genes: none (spontaneous)

6. Nitrious oxide transport (diffusion)
   Nitrous oxide [periplasm] <=> Nitrous oxide [cytoplasm]
   Genes: none (spontaneous)

7. Ferrichrome Fe(III)-loading reaction (spontaneous)
   Ferrichrome minus Fe(III) + Iron (Fe3+) => Ferrichrome  (extracellular)
   Genes: none (spontaneous)

8. Aerobactin Fe-loading reaction (spontaneous)
   Aerobactin minus Fe3 + Iron (Fe3+) => Aerobactin  (extracellular)
   Genes: none (spontaneous)

9. Ferroxamine Fe3-loading reaction (spontaneous)
   Iron (Fe3+) + Ferroxamine minus Fe(3) => Generic ferrioxamine-Fe-III  (extracellular)
   Genes: none (spontaneous)

10. Fe(III) hydroxamate Fe-loading reaction (spontaneaous)
   Iron (Fe3+) + Fe(III)hydoxamate, unloaded => Fe(III)hydroxamate  (extracellular)
   Genes: none (spontaneous)

11. Coprogen Fe-loading reaction (spontaneaous)
   Coprogen unloaded (no Fe(III)) + Iron (Fe3+) => Coprogen  (extracellular)
   Genes: none (spontaneous)

12. Ammonia reversible transport (periplasm)
   Ammonium [periplasm] <=> Ammonium [cytoplasm]
   Genes: G_QPR94100__46__1 [QPR94100.1]

13. Nitrate transport in via nitrite antiport (periplasm)
   Nitrate [periplasm] + Nitrite [cytoplasm] => Nitrite [periplasm] + Nitrate [cytoplasm]
   Genes: G_QPR98203__46__1 [QPR98203.1] or G_QPR93189__46__1 [QPR93189.1]

14. Tungstate transport via ABC system (periplasm), EC 3.6.3.55
   ATP [cytoplasm] + Tungstate [periplasm] + H2O [cytoplasm] => H+ [cytoplasm] + ADP [cytoplasm] + Phosphate [cytoplasm] + Tungstate [cytoplasm]
   Genes: G_QPR97493__46__1 [QPR97493.1] and G_QPR97494__46__1 [QPR97494.1] and G_QPR97495__46__1 [QPR97495.1]

15. Molybdate transport via ABC system (periplasm), EC 3.6.3.29
   ATP [cytoplasm] + Molybdate [periplasm] + H2O [cytoplasm] => H+ [cytoplasm] + ADP [cytoplasm] + Phosphate [cytoplasm] + Molybdate [cytoplasm]
   Genes: G_QPR97493__46__1 [QPR97493.1] and G_QPR97494__46__1 [QPR97494.1] and G_QPR97495__46__1 [QPR97495.1]

16. Magnesium (Mg+2) ABC transporter (ubtake, periplasm), EC 3.6.3.2
   ATP [cytoplasm] + Magnesium [periplasm] + H2O [cytoplasm] => H+ [cytoplasm] + Magnesium [cytoplasm] + ADP [cytoplasm] + Phosphate [cytoplasm]
   Genes: G_QPR95067__46__1 [QPR95067.1]

17. Magnesium (Mg+2) transport in/out via proton antiport (periplasm)
   2 H+ [cytoplasm] + Magnesium [periplasm] <=> 2 H+ [periplasm] + Magnesium [cytoplasm]

18. SO2 transport via diffusion (periplasm)
   Sulfur dioxide [periplasm] <=> Sulfur dioxide [cytoplasm]
   Genes: none (spontaneous)

19. Sulfate transport in via proton symport (periplasm to cytoplasm)
   H+ [periplasm] + Sulfate [periplasm] => H+ [cytoplasm] + Sulfate [cytoplasm]

20. Calcium / sodium antiporter (1:1)
   Sodium [periplasm] + Calcium [cytoplasm] <=> Calcium [periplasm] + Sodium [cytoplasm]

21. Magnesium (+2) transport in via diffusion
   Magnesium [periplasm] => Magnesium [cytoplasm]
   Genes: G_QPR95258__46__1 [QPR95258.1]

22. Chloride transport out via proton antiport (2:1) (periplasm)
   H+ [cytoplasm] + 2 Chloride [periplasm] => H+ [periplasm] + 2 Chloride [cytoplasm]
   Genes: G_QPR96044__46__1 [QPR96044.1]

23. Dicitrate Fe(III) binding (spontaneous)
   2 Citrate + Iron (Fe3+) => Fe(III)dicitrate  (extracellular)
   Genes: none (spontaneous)

24. Phosphate reversible transport via symport (periplasm)
   H+ [periplasm] + Phosphate [periplasm] => H+ [cytoplasm] + Phosphate [cytoplasm]
   Genes: G_QPR97214__46__1 [QPR97214.1]

25. Chloride ion transport in via diffusion (periplasm)
   Chloride [periplasm] => Chloride [cytoplasm]
   Genes: G_QPR96044__46__1 [QPR96044.1]

26. Phosphate export via facillated diffusion (periplasm)
   Phosphate [cytoplasm] => Phosphate [periplasm]
   Genes: G_QPR94447__46__1 [QPR94447.1]

27. Thiosulfate transport via ABC system (periplasm), EC 3.6.3.25
   ATP [cytoplasm] + H2O [cytoplasm] + Thiosulfate [periplasm] => H+ [cytoplasm] + ADP [cytoplasm] + Phosphate [cytoplasm] + Thiosulfate [cytoplasm]
   Genes: G_QPR94496__46__1 [QPR94496.1]

28. Sulfate transport via ABC system (periplasm), EC 3.6.3.25
   ATP [cytoplasm] + H2O [cytoplasm] + Sulfate [periplasm] => H+ [cytoplasm] + ADP [cytoplasm] + Phosphate [cytoplasm] + Sulfate [cytoplasm]
   Genes: G_QPR94496__46__1 [QPR94496.1]

29. Aminoalkylphosphonate N-acetyltransferase
   Acetyl-CoA + Aminomethylphosphonate => 2-N-acetamidomethylphosphonate + CoA  (cytoplasm)
   Genes: G_QPR93675__46__1 [QPR93675.1]

30. Ferric-dicitrate reductase via nadph
   2 Fe(III)dicitrate + NADPH => H+ + 2 Fe2+ + NADP+ + 4 Citrate  (cytoplasm)
   Genes: G_QPR96632__46__1 [QPR96632.1]

31. Iron (Fe+2) transport out via proton antiport (periplasm)
   H+ [periplasm] + Fe2+ [cytoplasm] => Fe2+ [periplasm] + H+ [cytoplasm]
   Genes: G_QPR93094__46__1 [QPR93094.1]

32. Ferroxidase, EC 1.16.3.1
   4 Fe2+ + 4 H+ + O2 => 2 H2O + 4 Iron (Fe3+)  (periplasm)
   Genes: G_QPR95883__46__1 [QPR95883.1]

33. Iron (III) transport via ABC system (periplasm to cytoplasm), EC 3.6.3.30
   ATP [cytoplasm] + H2O [cytoplasm] + Iron (Fe3+) [periplasm] => H+ [cytoplasm] + ADP [cytoplasm] + Phosphate [cytoplasm] + Iron (Fe3+) [cytoplasm]

34. Iron (II) transport in via proton symport (periplasm)
   Fe2+ [periplasm] + H+ [periplasm] => H+ [cytoplasm] + Fe2+ [cytoplasm]
   Genes: G_QPR92419__46__1 [QPR92419.1]

35. Iron (+2) transport in via permease (no H+)
   Fe2+ [periplasm] => Fe2+ [cytoplasm]
   Genes: G_QPR96782__46__1 [QPR96782.1]

36. Phosphate transport via ABC system (uptake, periplasm), EC 3.6.3.27
   ATP [cytoplasm] + H2O [cytoplasm] + Phosphate [periplasm] => H+ [cytoplasm] + ADP [cytoplasm] + 2 Phosphate [cytoplasm]
   Genes: G_QPR97329__46__1 [QPR97329.1] and G_QPR97327__46__1 [QPR97327.1] and G_QPR97328__46__1 [QPR97328.1] and G_QPR97330__46__1 [QPR97330.1]

37. Sodium proton antiporter (H:NA is 2) (periplasm)
   2 H+ [periplasm] + Sodium [cytoplasm] => 2 H+ [cytoplasm] + Sodium [periplasm]
   Genes: G_QPR96278__46__1 [QPR96278.1]

38. Selenatenate transport via ABC system (periplasm)
   ATP [cytoplasm] + Selenate [periplasm] + H2O [cytoplasm] => H+ [cytoplasm] + ADP [cytoplasm] + Phosphate [cytoplasm] + Selenate [cytoplasm]
   Genes: G_QPR93299__46__1 [QPR93299.1] or G_QPR93300__46__1 [QPR93300.1]

39. Cyanide sulfurtransferase (periplasmic), EC 2.8.1.1
   Hydrogen cyanide + Thiosulfate => Thiocyanate + H+ + Sulfite  (periplasm)
   Genes: G_QPR94443__46__1 [QPR94443.1]

40. 23dhbsz3 Fe III transport via ABC system periplasm
   ATP [cytoplasm] + H2O [cytoplasm] + 2-3-dihydroxybenzoylserine trimer-Fe-III [periplasm] => H+ [cytoplasm] + ADP [cytoplasm] + Phosphate [cytoplasm] + 2-3-dihydroxybenzoylserine trimer-Fe-III [cytoplasm]
   Genes: G_QPR97097__46__1 [QPR97097.1] and G_QPR93263__46__1 [QPR93263.1] and G_QPR93264__46__1 [QPR93264.1] and G_QPR98214__46__1 [QPR98214.1]

41. Fe(III)-(2,3-dihydroxybenzoylserine)3 reductase via NADPH
   NADPH + 2 2-3-dihydroxybenzoylserine trimer-Fe-III => 3 H+ + 2 Fe2+ + NADP+ + 2 2-3-dihydroxybenzoylserine trimer  (cytoplasm)
   Genes: G_QPR96632__46__1 [QPR96632.1]

42. Ferrichrome transport via ABC system (periplasm), EC 3.6.3.34
   ATP [cytoplasm] + Ferrichrome [periplasm] + H2O [cytoplasm] => H+ [cytoplasm] + ADP [cytoplasm] + Phosphate [cytoplasm] + Ferrichrome [cytoplasm]
   Genes: G_QPR97097__46__1 [QPR97097.1] and G_QPR93263__46__1 [QPR93263.1] and G_QPR93264__46__1 [QPR93264.1]

43. Copper (Cu +1) ABC transporter (periplasm), EC 3.6.3.54
   ATP [cytoplasm] + H2O [cytoplasm] + Cu+ [cytoplasm] => H+ [cytoplasm] + ADP [cytoplasm] + Phosphate [cytoplasm] + Cu+ [periplasm]
   Genes: G_QPR93577__46__1 [QPR93577.1]

44. Mercury (Hg+2) ABC transporter (periplasm)
   Mercury charged 2 [cytoplasm] + ATP [cytoplasm] + H2O [cytoplasm] => H+ [cytoplasm] + ADP [cytoplasm] + Phosphate [cytoplasm] + Mercury charged 2 [periplasm]
   Genes: G_QPR93577__46__1 [QPR93577.1]

45. Mercury (Hg+2) transport out via proton antiport (periplasm)
   H+ [periplasm] + Mercury charged 2 [cytoplasm] => H+ [cytoplasm] + Mercury charged 2 [periplasm]
   Genes: G_QPR93094__46__1 [QPR93094.1]

46. Fe-enterobactin transport via ABC system (periplasm), EC 3.6.3.34
   ATP [cytoplasm] + H2O [cytoplasm] + Fe-enterobactin [periplasm] => H+ [cytoplasm] + ADP [cytoplasm] + Phosphate [cytoplasm] + Fe-enterobactin [cytoplasm]
   Genes: (G_QPR97097__46__1 [QPR97097.1] and G_QPR93263__46__1 [QPR93263.1] and G_QPR93264__46__1 [QPR93264.1]) or G_QPR98214__46__1 [QPR98214.1]

47. Fe-enterobactin reduction via nadph
   NADPH + 2 Fe-enterobactin => H+ + 2 Fe2+ + NADP+ + 2 Enterochelin  (cytoplasm)
   Genes: G_QPR96632__46__1 [QPR96632.1]

48. FMNH2-dependent monooxygenase, EC 1.14.14.5
   O2 + Isethionic acid + Reduced FMN => H+ + Sulfite + H2O + FMN + Glycolaldehyde  (cytoplasm)
   Genes: G_QPR95719__46__1 [QPR95719.1]

49. FMNH2-dependent monooxygenase (ethanesulfonate)
   O2 + Reduced FMN + Ethanesulfonate => H+ + Sulfite + H2O + FMN + Acetaldehyde  (cytoplasm)
   Genes: G_QPR95719__46__1 [QPR95719.1]

50. FMNH2-dependent monooxygenase (butanesulfonate), EC 1.14.14.5
   O2 + Butanesulfonate + Reduced FMN => Butanal + H+ + Sulfite + H2O + FMN  (cytoplasm)
   Genes: G_QPR95719__46__1 [QPR95719.1]

51. FMNH2-dependent monooxygenase (sulfoacetate)
   O2 + Sulfoacetate + Reduced FMN => H+ + Sulfite + Glyoxylate + H2O + FMN  (cytoplasm)
   Genes: G_QPR95719__46__1 [QPR95719.1]

52. FMNH2-dependent monooxygenase (methanesulfonate), EC 1.14.14.34, 1.14.14.5
   O2 + Reduced FMN + Methanesulfonate => H+ + Formaldehyde + Sulfite + H2O + FMN  (cytoplasm)
   Genes: G_QPR95719__46__1 [QPR95719.1]

53. Silver transport out via proton antiport
   H+ [extracellular] + Silver [cytoplasm] => Silver [extracellular] + H+ [cytoplasm]
   Genes: G_QPR96221__46__1 [QPR96221.1] and G_QPR95764__46__1 [QPR95764.1] and G_QPR94760__46__1 [QPR94760.1]

54. Sodium transport out via proton antiport (cytoplasm to periplasm)
   H+ [periplasm] + Sodium [cytoplasm] => H+ [cytoplasm] + Sodium [periplasm]
   Genes: G_QPR97862__46__1 [QPR97862.1]

55. Calcium (Ca+2) transport out via proton antiport (periplasm)
   H+ [periplasm] + Calcium [cytoplasm] => Calcium [periplasm] + H+ [cytoplasm]
   Genes: G_QPR97862__46__1 [QPR97862.1]

56. Iron transport from ferric-dicitrate via ABC system (periplasm)
   ATP [cytoplasm] + H2O [cytoplasm] + Fe(III)dicitrate [periplasm] => H+ [cytoplasm] + ADP [cytoplasm] + Phosphate [cytoplasm] + Iron (Fe3+) [cytoplasm] + 2 Citrate [cytoplasm]
   Genes: G_QPR93263__46__1 [QPR93263.1] and G_QPR97097__46__1 [QPR97097.1]

57. Ferric-dicitrate transport via ABC system (periplasm)
   ATP [cytoplasm] + H2O [cytoplasm] + Fe(III)hydroxamate [periplasm] => H+ [cytoplasm] + ADP [cytoplasm] + Phosphate [cytoplasm] + Fe(III)hydroxamate [cytoplasm]
   Genes: G_QPR97097__46__1 [QPR97097.1] and G_QPR93263__46__1 [QPR93263.1]

58. Potassium transport in via proton symport (periplasm)
   H+ [periplasm] + Potassium [periplasm] => H+ [cytoplasm] + Potassium [cytoplasm]
   Genes: G_QPR96379__46__1 [QPR96379.1] or G_QPR96378__46__1 [QPR96378.1]

59. Potassium transport out via proton antiport (periplasm)
   H+ [periplasm] + Potassium [cytoplasm] => H+ [cytoplasm] + Potassium [periplasm]
   Genes: G_QPR97862__46__1 [QPR97862.1] or G_QPR94836__46__1 [QPR94836.1]

60. Potassium ABC transporter (periplasm), EC 3.6.3.10, 3.6.3.12
   ATP [cytoplasm] + H2O [cytoplasm] + Potassium [periplasm] => H+ [cytoplasm] + ADP [cytoplasm] + Phosphate [cytoplasm] + Potassium [cytoplasm]
   Genes: G_QPR94873__46__1 [QPR94873.1] and G_QPR94872__46__1 [QPR94872.1] and (G_QPR94871__46__1 [QPR94871.1] or G_QPR94871__46__1 [QPR94871.1])

61. Nickel transport via ABC system (uptake, periplasm), EC 3.6.3.24
   ATP [cytoplasm] + Nickel [periplasm] + H2O [cytoplasm] => H+ [cytoplasm] + Nickel [cytoplasm] + ADP [cytoplasm] + Phosphate [cytoplasm]
   Genes: G_QPR95067__46__1 [QPR95067.1]

62. Nickle (Ni+2) transport out via proton antiport (periplasm)
   Nickel [cytoplasm] + H+ [periplasm] => H+ [cytoplasm] + Nickel [periplasm]
   Genes: G_QPR93094__46__1 [QPR93094.1] or G_QPR94531__46__1 [QPR94531.1]

63. Nickel (+2) transport in via permease (no H+)
   Nickel [periplasm] => Nickel [cytoplasm]
   Genes: G_QPR97762__46__1 [QPR97762.1]

64. Nickle (Ni+2) ABC transporter (periplasm), EC 3.6.3.24
   Nickel [cytoplasm] + ATP [cytoplasm] + H2O [cytoplasm] => H+ [cytoplasm] + ADP [cytoplasm] + Phosphate [cytoplasm] + Nickel [periplasm]
   Genes: G_QPR93577__46__1 [QPR93577.1]

65. Copper (Cu+2) ABC transporter (periplasm), EC 3.6.3.4
   ATP [cytoplasm] + Copper [cytoplasm] + H2O [cytoplasm] => Copper [periplasm] + H+ [cytoplasm] + ADP [cytoplasm] + Phosphate [cytoplasm]
   Genes: G_QPR93577__46__1 [QPR93577.1] or G_QPR93846__46__1 [QPR93846.1] or G_QPR97519__46__1 [QPR97519.1] or G_QPR97519__46__1 [QPR97519.1]

66. Copper transport in via permease (no H+)
   Copper [periplasm] => Copper [cytoplasm]
   Genes: G_QPR96782__46__1 [QPR96782.1]

67. Cadmium (Cd+2) ABC transporter (periplasm), EC 3.6.3.46, 3.6.3.3
   Cadmium [cytoplasm] + ATP [cytoplasm] + H2O [cytoplasm] => H+ [cytoplasm] + Cadmium [periplasm] + ADP [cytoplasm] + Phosphate [cytoplasm]
   Genes: G_QPR93846__46__1 [QPR93846.1] or G_QPR93577__46__1 [QPR93577.1]

68. Cadmium (+2) transport in via permease (no H+)
   Cadmium [periplasm] => Cadmium [cytoplasm]
   Genes: G_QPR96782__46__1 [QPR96782.1]

69. Cadmium (Cd+2) transport out via proton antiport (periplasm)
   Cadmium [cytoplasm] + H+ [periplasm] => H+ [cytoplasm] + Cadmium [periplasm]
   Genes: G_QPR94531__46__1 [QPR94531.1]

70. Zinc transport in via permease (no H+)
   Zinc [periplasm] => Zinc [cytoplasm]
   Genes: G_QPR96782__46__1 [QPR96782.1]

71. Zinc (Zn+2) ABC transporter, efflux (periplasm), EC 3.6.3.5
   Zinc [cytoplasm] + ATP [cytoplasm] + H2O [cytoplasm] => H+ [cytoplasm] + ADP [cytoplasm] + Phosphate [cytoplasm] + Zinc [periplasm]
   Genes: G_QPR93577__46__1 [QPR93577.1]

72. Zinc (Zn+2) transport via ABC system (periplasm), EC 3.6.3.5
   Zinc [periplasm] + ATP [cytoplasm] + H2O [cytoplasm] => H+ [cytoplasm] + ADP [cytoplasm] + Phosphate [cytoplasm] + Zinc [cytoplasm]
   Genes: G_QPR96228__46__1 [QPR96228.1] and G_QPR96229__46__1 [QPR96229.1] and G_QPR96227__46__1 [QPR96227.1]

73. Zinc (Zn+2) transport out via proton antiport (periplasm)
   H+ [periplasm] + Zinc [cytoplasm] => H+ [cytoplasm] + Zinc [periplasm]
   Genes: G_QPR94531__46__1 [QPR94531.1]

74. Cobalt transport in via permease (no H+)
   Co2+ [periplasm] => Co2+ [cytoplasm]
   Genes: G_QPR97762__46__1 [QPR97762.1]

75. Cobalt (Co+2) ABC transporter (periplasm)
   ATP [cytoplasm] + Co2+ [cytoplasm] + H2O [cytoplasm] => H+ [cytoplasm] + ADP [cytoplasm] + Phosphate [cytoplasm] + Co2+ [periplasm]
   Genes: G_QPR93577__46__1 [QPR93577.1]

76. Cobalt (Co+2) transport out via proton antiport (periplasm)
   H+ [periplasm] + Co2+ [cytoplasm] => H+ [cytoplasm] + Co2+ [periplasm]
   Genes: G_QPR94531__46__1 [QPR94531.1]

77. Manganese transport in via permease (no H+)
   Manganese [periplasm] => Manganese [cytoplasm]
   Genes: G_QPR96782__46__1 [QPR96782.1]

78. Manganese (Mn+2) transport out via proton antiport (periplasm)
   Manganese [cytoplasm] + H+ [periplasm] => H+ [cytoplasm] + Manganese [periplasm]
   Genes: G_QPR94531__46__1 [QPR94531.1]

Subsystem: Inorganic Ion Transport and Metabolism